Glycolysis / Gluconeogenesis in Vibrio natriegens
Subsystem of Vibrio-natriegens-CCUG16371-M9 (27410/27410-2020-group-project-group-7_vibrio-natriegens), a genome-scale metabolic model of Vibrio natriegens. It holds 23 reactions and 40 genes.
The model file names no subsystems; reactions are grouped by the subsystem or pathway that their identifiers have in BiGG, VMH, KEGG or MetaCyc, so a group may be only a fragment of its pathway.

1. Alcohol dehydrogenase (ethanol, NADP), EC 1.1.1.1, 1.1.1.184, 1.1.1.2
   Ethanol + NADP+ ⇌ Acetaldehyde + H+ + NADPH  (cytosol)
   Genes: WP_065301310.1 or WP_065303895.1

2. Enolase, EC 4.2.1.11
   D-Glycerate 2-phosphate ⇌ H2O + Phosphoenolpyruvate  (cytosol)
   Genes: WP_014232985.1

3. Pyruvate kinase, EC 2.7.1.40
   ADP + H+ + Phosphoenolpyruvate → ATP + Pyruvate  (cytosol)
   Genes: WP_014230734.1 or WP_014232490.1 or WP_065297075.1

4. L-lactate dehydrogenase, EC 1.1.1.27
   L-Lactate + NAD+ ⇌ H+ + NADH + Pyruvate  (cytosol)
   Genes: WP_065303226.1

5. Pyruvate dehydrogenase, EC 2.3.1.12
   CoA + NAD+ + Pyruvate → Acetyl-CoA + CO2 + NADH  (cytosol)
   Genes: (WP_014232944.1 and WP_014232946.1) or (WP_014234327.1 and WP_014234328.1) or (WP_065303668.1 and WP_065303669.1) or (WP_014232944.1 and WP_014232946.1 and WP_065302860.1)

6. Phosphoenolpyruvate synthase, EC 2.7.9.2
   ATP + H2O + Pyruvate → AMP + 2 H+ + Phosphoenolpyruvate + Phosphate  (cytosol)
   Genes: WP_020334436.1 or WP_065303670.1

7. Phosphoglycerate mutase, EC 5.4.2.12
   D-Glycerate 2-phosphate ⇌ 3-Phospho-D-glycerate  (cytosol)
   Genes: WP_014233217.1 or WP_020334227.1

8. Phosphoglycerate kinase, EC 2.7.2.3
   3-Phospho-D-glycerate + ATP ⇌ 3-Phospho-D-glyceroyl phosphate + ADP  (cytosol)
   Genes: WP_014233019.1

9. Glyceraldehyde-3-phosphate dehydrogenase, EC 1.2.1.59
   Glyceraldehyde 3-phosphate + NAD+ + Phosphate ⇌ 3-Phospho-D-glyceroyl phosphate + H+ + NADH  (cytosol)
   Genes: WP_014232584.1 or WP_065303006.1 or WP_065303341.1

10. Glyceraldehyde-3-phosphate dehydrogenase (NAD(P)+) (phosphorylating), EC 1.2.1.59
   3-Phospho-D-glyceroyl phosphate + H+ + NADPH → Glyceraldehyde 3-phosphate + NADP+ + Phosphate  (cytosol)
   Genes: WP_065303006.1

11. Fructose-bisphosphate aldolase, EC 4.1.2.13
   D-Fructose 1,6-bisphosphate ⇌ Dihydroxyacetone phosphate + Glyceraldehyde 3-phosphate  (cytosol)
   Genes: WP_014233018.1

12. Triose-phosphate isomerase, EC 5.3.1.1
   Dihydroxyacetone phosphate ⇌ Glyceraldehyde 3-phosphate  (cytosol)
   Genes: WP_065296271.1

13. Fructose-bisphosphatase, EC 3.1.3.11
   D-Fructose 1,6-bisphosphate + H2O → D-Fructose 6-phosphate + Phosphate  (cytosol)
   Genes: WP_020335825.1 or WP_024372772.1

14. Phosphofructokinase, EC 2.7.1.11
   ATP + D-Fructose 6-phosphate → ADP + D-Fructose 1,6-bisphosphate + H+  (cytosol)
   Genes: WP_014233238.1

15. Glucose-6-phosphate isomerase, EC 5.3.1.9
   D-Glucose 6-phosphate ⇌ D-Fructose 6-phosphate  (cytosol)
   Genes: WP_020334604.1

16. Glucose-6-phosphate phosphatase, EC 3.1.3.9
   D-Glucose 6-phosphate + H2O → D-Glucose + Phosphate  (cytosol)
   Genes: WP_065303197.1

17. Hexokinase (D-glucose:ATP), EC 2.7.1.2
   ATP + D-Glucose → ADP + D-Glucose 6-phosphate + H+  (cytosol)
   Genes: WP_014232474.1 or WP_020333369.1 or WP_065303827.1

18. 1,4-alpha-glucan branching enzyme (glycogen -> bglycogen), EC 2.4.1.18
   Glycogen → Branching glycogen  (cytosol)
   Genes: WP_065303987.1

19. Glycogen phosphorylase, EC 2.4.1.1
   Branching glycogen + Phosphate → D-Glucose 1-phosphate  (cytosol)
   Genes: WP_065300531.1

20. Glucose-1-phosphate adenylyltransferase, EC 2.7.7.27
   ATP + D-Glucose 1-phosphate + H+ → ADPglucose + Diphosphate  (cytosol)
   Genes: WP_014231328.1 or WP_020334926.1 or WP_065302754.1

21. Glycogen synthase (ADPGlc), EC 2.4.1.21
   ADPglucose → ADP + Glycogen + H+  (cytosol)
   Genes: WP_065301844.1 or WP_065302155.1

22. Glycogen phosphorylase
   Glycogen + Phosphate → D-Glucose 1-phosphate  (cytosol)
   Genes: WP_065300531.1 or WP_065303987.1

23. Glycogen debranching enzyme (bglycogen -> glycogen), EC 2.4.1.18
   Branching glycogen → Glycogen  (cytosol)
   Genes: WP_065303121.1